Anthocyanin biosynthesis in Lactobacillus sp. UMNPBX12
Subsystem of Lactobacillus sp. UMNPBX12 (Tjmoutinho/Lactobacillus), a genome-scale metabolic model of Lactobacillus sp. UMNPBX12. It holds 6 reactions and 1 gene.
The model file names no subsystems; reactions are grouped by the subsystem or pathway that their identifiers have in BiGG, VMH, KEGG or MetaCyc, so a group may be only a fragment of its pathway.

reaction | equation | compartment | EC | gene rule | PMID
rxn07670_c: hydroxycinnamoyl-CoA:anthocyanidin 3,5-diglucoside 5-O-glucoside-6'''-O-hydroxycinnamoyltransferase | 4-Coumaroyl-CoA + Pelargonin <-> CoA + Pelargonidin 3-O-beta-D-glucoside 5-O-(6-coumaroyl-beta-D-glucoside) | cytosol | 2.3.1.153 | 2042035_._3_._peg_._550 | -
rxn07721_c: hydroxycinnamoyl-CoA:anthocyanidin 3,5-diglucoside 5-O-glucoside-6'''-O-hydroxycinnamoyltransferase | Caffeoyl-CoA + Cyanin <-> CoA + Cyanidin 3-glucoside 5-caffeoylglucoside | cytosol | 2.3.1.153 | 2042035_._3_._peg_._550 | -
rxn07734_c: hydroxycinnamoyl-CoA:anthocyanidin 3,5-diglucoside 5-O-glucoside-6'''-O-hydroxycinnamoyltransferase | Caffeoyl-CoA + Delphin <-> CoA + Delphinidin 3-glucoside 5-caffoyl-glucoside | cytosol | 2.3.1.153 | 2042035_._3_._peg_._550 | -
rxn07673_c: hydroxycinnamoyl-CoA:anthocyanidin 3,5-diglucoside 5-O-glucoside-6'''-O-hydroxycinnamoyltransferase | 4-Coumaroyl-CoA + Delphin <-> CoA + Delphinidin 3-O-beta-D-glucoside 5-O-(6-coumaroyl-beta-D-glucoside) | cytosol | 2.3.1.153 | 2042035_._3_._peg_._550 | -
rxn07720_c: hydroxycinnamoyl-CoA:anthocyanidin 3,5-diglucoside 5-O-glucoside-6'''-O-hydroxycinnamoyltransferase | Caffeoyl-CoA + Pelargonin <-> CoA + Pelargonidin 3-glucoside 5-caffeoylglucoside | cytosol | 2.3.1.153 | 2042035_._3_._peg_._550 | -
rxn07672_c: hydroxycinnamoyl-CoA:anthocyanidin 3,5-diglucoside 5-O-glucoside-6'''-O-hydroxycinnamoyltransferase | 4-Coumaroyl-CoA + Cyanin <-> CoA + Cyanidin 3-O-beta-D-glucoside 5-O-(6-coumaroyl-beta-D-glucoside) | cytosol | 2.3.1.153 | 2042035_._3_._peg_._550 | -